Path2Models BMID000000140559: N-Glycan biosynthesis
Organism: Gordonia bronchialis (strain ATCC 25592 / DSM 43247 / JCM 3198 / NCTC 10667)
1 reaction and 1 gene.
The model assigns no subsystems; reactions are grouped by the KEGG pathway of their KEGG reaction, so a group may be only a fragment of its pathway. Arrows are two-way because the pipeline did not curate directions.

- H(+) + GDP-alpha-D-mannose + Dolichyl phosphate ⇌ Dolichyl phosphate D-mannose + GDP(2-) in the intracellular. GDPmannose:dolichyl-phosphate O-beta-D-mannosyltransferase (EC 2.4.1.83), encoded by Gbro_2486.